A KEGG organism pathway
Organism: Acinetobacter baumannii BJAB0868 (Prokaryotes > Bacteria > other Gammaproteobacteria > Acinetobacter)
Genes are placed on KEGG's reference pathway by orthology. The organism may not use every step.
Only part of this genome's gene assignments is listed here.

Reactions
* Trinitrotoluene => 4-Hydroxylamino-2,6-dinitrotoluene. Trinitrotoluene + 2 NADPH + 2 H+ <=> 4-Hydroxylamino-2,6-dinitrotoluene + 2 NADP+ + H2O (R08014, EC 1.-.-.-). Catalysed by nitroreductase / dihydropteridine reductase: BJAB0868_02349.
* Trinitrotoluene => 4-Hydroxylamino-2,6-dinitrotoluene. Trinitrotoluene + 2 NADH + 2 H+ <=> 4-Hydroxylamino-2,6-dinitrotoluene + 2 NAD+ + H2O (R08017, EC 1.-.-.-). Catalysed by nitroreductase / dihydropteridine reductase: BJAB0868_02349.
* Trinitrotoluene => 2-Hydroxylamino-4,6-dinitrotoluene. Trinitrotoluene + 2 NADH + 2 H+ <=> 2-Hydroxylamino-4,6-dinitrotoluene + 2 NAD+ + H2O (R08042, EC 1.-.-.-). Catalysed by nitroreductase / dihydropteridine reductase: BJAB0868_02349.

Name of this pathway: Nitrotoluene degradation - Acinetobacter baumannii BJAB0868
KEGG pathway abaj00633
Class: Metabolism > Xenobiotics biodegradation and metabolism
